Organism: Saccharomyces cerevisiae
Category: Metabolite Pathway / Metabolic

Steps:
1. Hydrogen Ion + Glycerone phosphate + NADPH => NADP + Glycerol 3-phosphate
2. (2E)-Hexadecenoyl-CoA + Glycerol 3-phosphate => Coenzyme A + 1-palmitoylglycerol 3-phosphate; catalyst: Glycerol-3-phosphate O-acyltransferase (GPT2, SCT1)
3. Palmityl-CoA + 1-palmitoylglycerol 3-phosphate => Coenzyme A + PA(15:0/15:1(11Z)); catalyst: oleoyl-CoA: lysophosphatidate acyltransferase (LOA1, ALE1, TGL4, SLC1, TGL5)
4. Transport: PA(15:0/15:1(11Z)) [Mitochondrial Outer Membrane] => PA(15:0/15:1(11Z)) [Inner Membrane]; transporter: Ups1/Mdm35p heterodimer (UPS1, MDM35)
5. Transport: PA(15:0/15:1(11Z)) [Endoplasmic Reticulum] => PA(15:0/15:1(11Z)) [Mitochondrial Outer Membrane]; transporter: ERMES COMPLEX (MMM1, MDM12, MDM10, MDM34)
6. PA(15:0/15:1(11Z)) + Cytidine triphosphate + Hydrogen Ion => CDP-DG(15:0/15:1(11Z)) + Pyrophosphate; catalyst: Phosphatidate cytidylyltransferase (CDS1, TAM41); EC 2.7.7.41
7. CDP-DG(15:0/15:1(11Z)) + Glycerol 3-phosphate => Cytidine monophosphate + Hydrogen Ion + PGP(15:0/15:1(11Z)); catalyst: CDP-diacylglycerol--glycerol-3-phosphate 3-phosphatidyltransferase (PGS1); EC 2.7.8.5
8. Water + PGP(15:0/15:1(11Z)) => PG(15:0/15:1(11Z)) + Phosphate; catalyst: Phosphatidylglycerophosphatase GEP4, mitochondrial (GEP4); EC 3.1.3.27
9. PG(15:0/15:1(11Z)) + CDP-DG(16:0/16:0) => Cytidine monophosphate + Hydrogen Ion + CL(15:0/15:1(11Z)/16:1(9Z)/22:1(11Z)); catalyst: Cardiolipin synthase (CMP-forming) (CRD1); EC 2.7.8.41
10. CL(15:0/15:1(11Z)/16:1(9Z)/22:1(11Z)) => CL(15:0/15:1(11Z)/16:1(9Z)/22:1(11Z)) (the change is not specified)
11. CL(15:0/15:1(11Z)/16:1(9Z)/22:1(11Z)) => 1-MLCL(0:0/16:0/16:0/16:0); catalyst: lipase Cldp1 (CENPK1137D_3078)
12. 1-MLCL(0:0/16:0/16:0/16:0) => 2-MLCL(16:0/16:0/16:0/0:0)
13. 2-MLCL(16:0/16:0/16:0/0:0) => 2-MLCL(16:0/16:0/16:0/0:0) (the change is not specified)
14. 2-MLCL(16:0/16:0/16:0/0:0) => CL(15:0/15:1(11Z)/16:1(9Z)/22:1(11Z)); catalyst: transacylase Taz1p (CENPK1137D_1833)

Proteins:
Glycerol-3-phosphate O-acyltransferase 2 (GPT2, P36148); Glycerol-3-phosphate O-acyltransferase 1 (SCT1, P32784); acyl-CoA:lyso-phospholipid acyltransferase (ALE1, Q08548); Probable 1-acyl-sn-glycerol-3-phosphate acyltransferase (SLC1, P33333); Lipase 4 (TGL4, P36165); Lysophosphatidic acid:oleoyl-CoA acyltransferase 1 (LOA1, Q06508); Lipase 5 (TGL5, Q12043); CDP-diacylglycerol--glycerol-3-phosphate 3-phosphatidyltransferase (PGS1, P25578); Phosphatidate cytidylyltransferase, mitochondrial (TAM41, P53230); Phosphatidylglycerophosphatase GEP4, mitochondrial (GEP4, P38812); Protein UPS1, mitochondrial (UPS1, Q05776); Mitochondrial distribution and morphology protein 34 (MDM34, P53083); Phosphatidate cytidylyltransferase (CDS1, P38221); Mitochondrial distribution and morphology protein 35 (MDM35, O60200); Maintenance of mitochondrial morphology protein 1 (MMM1, P41800); Mitochondrial distribution and morphology protein 10 (MDM10, P18409); Mitochondrial distribution and morphology protein 12 (MDM12, Q92328); Cardiolipin synthase (CMP-forming) (CRD1, Q07560); lipase Cldp1 (CENPK1137D_3078, N1P9W4); transacylase Taz1p (CENPK1137D_1833, N1NWI7)

Metabolites:
(2E)-Hexadecenoyl-CoA; 1-MLCL(0:0/16:0/16:0/16:0); 1-palmitoylglycerol 3-phosphate; 2-MLCL(16:0/16:0/16:0/0:0); CDP-DG(15:0/15:1(11Z)); CDP-DG(16:0/16:0); CL(15:0/15:1(11Z)/16:1(9Z)/22:1(11Z)); Coenzyme A; Cytidine monophosphate; Cytidine triphosphate; Glycerol 3-phosphate; Glycerone phosphate; Hydrogen Ion; NADP; NADPH; PA(15:0/15:1(11Z)); PG(15:0/15:1(11Z)); PGP(15:0/15:1(11Z)); Palmityl-CoA; Phosphate; Pyrophosphate; Water

Summary:
The biosynthesis of cardiolipin (CL) begins in the endoplasmic reticulum. Glycerone phosphate interacts with an NADPH resulting in the release of NADP and glycerol 3-phosphate. Glycerol 3-phosphate reacts with glycerol-3-phosphate O-acyltransferase resulting in the release of 1-acyl-sn-glycerol 3-phosphate (lysophosphatidic acid or LysoPA). The resulting compound reacts with an acyl-CoA via lysophosphatidate acyltransferase, resulting in the release of a phosphatidic acid (PA or 1,2-diacyl-sn-glycerol 3-phosphate). Phosphatidic acid is transported to the mitochondrial outer membrane. Once in, it gets transported into the mitochondrial inner membrane. The phosphatidic acid reacts with cytidine triphosphate through a phosphatidate cytidyltransferase resulting in the release of a CDP-diacylglycerol (CDP-DG). The resulting compound reacts with a glycerol 3-phosphate through a CDP-diacylglycerol-glycerol-3-phosphate 3-phosphatidyltransferase resulting in the release of cytidine monophosphate and phosphatidylglycerophosphate (PGP). PGP reacts with phosphatidylglycerophosphatase GEP4 resulting in the release of phosphatidylglycerol (PG). PG reacts with a CDP-DG through a cardiolipin synthase resulting in the release of CL and cytidine monophosphate. Cardiolipin remodelling begins with the removal of an acyl chain to form 1-monolysocardiolipin (1-MLCL) via the lipase Cld1p. This is followed by the enzyme Taz1p transferring an acyl chain from a phospholipid (e.g. phosphatidylcholine) to reform cardiolipin.

References:
PMID 8196651, PMID 7961476, PMID 15210723, PMID 7476212, PMID 8789261, PMID 9169874, PMID 11544256, PMID 8196765, PMID 24374639, PMID 7608137, PMID 1332308, PMID 8972579, PMID 8203164

Pathway: Cardiolipin Biosynthesis CL(15:0/15:1(11Z)/16:1(9Z)/22:1(11Z)) (SMP0010697, PW011555)